Transport in Clostridioides difficile R20291
Subsystem of Clostridium difficile R20291 (csbl/Jenior_CdifficileGENRE_2021), a genome-scale metabolic model of Clostridioides difficile R20291. It holds 100 reactions and 56 genes.
The model file names no subsystems; reactions are grouped by the subsystem or pathway that their identifiers have in BiGG, VMH, KEGG or MetaCyc, so a group may be only a fragment of its pathway.

1. salicin transport via PEP:Pyr PTS
   Phosphoenolpyruvate [cytosol] + Salicin [extracellular] ⇌ Pyruvate [cytosol] + Salicin-6P [cytosol]

2. D-glucosamine transport via PEP:Pyr PTS
   Phosphoenolpyruvate [cytosol] + GLUM [extracellular] ⇌ Pyruvate [cytosol] + D-Glucosamine phosphate [cytosol]
   Genes: 645463.3.peg.2802

3. D-fructose transport via PEP:Pyr PTS
   Phosphoenolpyruvate [cytosol] + D-Fructose [extracellular] ⇌ Pyruvate [cytosol] + D-fructose-1-phosphate [cytosol]

4. mannitol transport via PEP:Pyr PTS
   Phosphoenolpyruvate [cytosol] + D-Mannitol [extracellular] ⇌ Pyruvate [cytosol] + D-mannitol-1-phosphate [cytosol]

5. maltose transport via PEP:Pyr PTS
   Phosphoenolpyruvate [cytosol] + Maltose [extracellular] ⇌ Pyruvate [cytosol] + maltose-6-phosphate [cytosol]

6. sucrose transport via PEP:Pyr PTS
   Phosphoenolpyruvate [cytosol] + Sucrose [extracellular] ⇌ Pyruvate [cytosol] + 6-Phosphosucrose [cytosol]
   Genes: 645463.3.peg.2802 and 645463.3.peg.441 and 645463.3.peg.441

7. Galactitol transport via PEP:Pyr PTS
   Phosphoenolpyruvate [cytosol] + Dulcose [extracellular] ⇌ Pyruvate [cytosol] + Galactitol 1-phosphate [cytosol]

8. N-Acetyl-D-glucosamine transport via PEP:Pyr PTS
   Phosphoenolpyruvate [cytosol] + N-Acetyl-D-glucosamine [extracellular] ⇌ Pyruvate [cytosol] + N-Acetyl-D-glucosamine 6-phosphate [cytosol]
   Genes: 645463.3.peg.2802 and 645463.3.peg.3106 and 645463.3.peg.3106

9. D-sorbitol transport via PEP:Pyr PTS
   Phosphoenolpyruvate [cytosol] + Sorbitol [extracellular] ⇌ Pyruvate [cytosol] + Sorbitol 6-phosphate [cytosol]

10. D-mannose transport via PEP:Pyr PTS
   Phosphoenolpyruvate [cytosol] + D-Mannose [extracellular] ⇌ Pyruvate [cytosol] + D-mannose-6-phosphate [cytosol]

11. D-glucose transport via PEP:Pyr PTS
   D-Glucose [extracellular] + Phosphoenolpyruvate [cytosol] ⇌ Pyruvate [cytosol] + D-glucose-6-phosphate [cytosol]

12. trehalose transport via PEP:Pyr PTS
   Phosphoenolpyruvate [cytosol] + TRHL [extracellular] ⇌ Pyruvate [cytosol] + Trehalose 6-phosphate [cytosol]
   Genes: 645463.3.peg.2802 and 645463.3.peg.3143 and 645463.3.peg.3143

13. cellobiose transport via PEP:Pyr PTS
   Phosphoenolpyruvate [cytosol] + CELB [extracellular] ⇌ Pyruvate [cytosol] + cellobiose 6-phoshate [cytosol]

14. Fructose transport via PEP:Pyr PTS (f6p generating)
   Phosphoenolpyruvate [cytosol] + D-Fructose [extracellular] ⇌ Pyruvate [cytosol] + D-fructose-6-phosphate [cytosol]

15. ATP phosphohydrolase (glycerol-3-phosphate-importing), EC 3.6.3.20, 7.6.2.j
   H2O [cytosol] + ATP [cytosol] + Glycerol-3-phosphate [extracellular] → ADP [cytosol] + Phosphate [cytosol] + H+ [cytosol] + Glycerol-3-phosphate [cytosol]
   Genes: 645463.3.peg.3434

16. Na+/glutamate symport
   L-Glutamate [extracellular] + Na+ [extracellular] ⇌ L-Glutamate [cytosol] + Na+ [cytosol]

17. transport of (r)-3-hydroxybutanoate [extraorganism-cytosol](passive)
   (R)-3-Hydroxybutanoate [extracellular] ⇌ (R)-3-Hydroxybutanoate [cytosol]
   Genes: 645463.3.peg.2727 or 645463.3.peg.790

18. iron (II) transport via ABC system
   H2O [cytosol] + ATP [cytosol] + Fe2+ [extracellular] → ADP [cytosol] + Phosphate [cytosol] + H+ [cytosol] + Fe2+ [cytosol]
   Genes: 645463.3.peg.1406 or 645463.3.peg.1447 or 645463.3.peg.3328

19. phosphate-transporting ATPase, EC 3.6.3.27, 3.A.1.7.-, 7.3.2.1
   H2O [cytosol] + ATP [cytosol] + Phosphate [extracellular] → ADP [cytosol] + 2 Phosphate [cytosol] + H+ [cytosol]
   Genes: 645463.3.peg.3312 and 645463.3.peg.3313 and 645463.3.peg.3314 and 645463.3.peg.3322

20. nonpolar-amino-acid-transporting ATPase, EC 3.6.3.22
   H2O [cytosol] + ATP [cytosol] + L-Methionine [extracellular] → ADP [cytosol] + Phosphate [cytosol] + L-Methionine [cytosol] + H+ [cytosol]

21. ATP phosphohydrolase (taurine-importing), EC 3.6.3.36, 3.A.1.17.-
   H2O [cytosol] + ATP [cytosol] + Taurine [extracellular] → ADP [cytosol] + Phosphate [cytosol] + H+ [cytosol] + Taurine [cytosol]

22. D-xylose transport in via proton symport
   H+ [extracellular] + Xylose [extracellular] ⇌ H+ [cytosol] + Xylose [cytosol]
   Genes: 645463.3.peg.35

23. D-methionine transport via ABC system, EC 7.4.2.j
   H2O [cytosol] + ATP [cytosol] + D-Methionine [extracellular] → ADP [cytosol] + Phosphate [cytosol] + H+ [cytosol] + D-Methionine [cytosol]

24. formate dehydrogenase (quinone-8: 2 protons), EC 1.2.2.1
   Formate [cytosol] + 3 H+ [cytosol] + Ubiquinone-8 [cytosol] → CO2 [cytosol] + 2 H+ [extracellular] + Ubiquinol-8 [cytosol]
   Genes: 645463.3.peg.3373

25. L-alanine transport in via proton symport
   L-Alanine [extracellular] + H+ [extracellular] ⇌ L-Alanine [cytosol] + H+ [cytosol]
   Genes: 645463.3.peg.1699

26. Xanthine ion-coupled transport, EC 2.A.40.-.-
   H+ [extracellular] + XAN [extracellular] ⇌ H+ [cytosol] + XAN [cytosol]
   Genes: 645463.3.peg.2122 or 645463.3.peg.2137 or 645463.3.peg.2138

27. riboflavin transport in via proton symport
   H+ [extracellular] + Riboflavin [extracellular] ⇌ H+ [cytosol] + Riboflavin [cytosol]
   Genes: 645463.3.peg.161

28. D-alanine transport via proton symport, EC 2.A.3.1.-
   H+ [extracellular] + D-Alanine [extracellular] ⇌ H+ [cytosol] + D-Alanine [cytosol]
   Genes: 645463.3.peg.1699

29. cytosine transport in via proton symport
   H+ [extracellular] + Cytosine [extracellular] ⇌ H+ [cytosol] + Cytosine [cytosol]
   Genes: 645463.3.peg.2787 or 645463.3.peg.1721

30. K(+)-importing ATPase, EC 3.6.3.10, 3.6.3.12, 7.2.2.d
   H2O [cytosol] + ATP [cytosol] + K+ [extracellular] → ADP [cytosol] + Phosphate [cytosol] + H+ [cytosol] + K+ [cytosol]
   Genes: 645463.3.peg.1593 or 645463.3.peg.1592 or 645463.3.peg.1594

31. Thiamine transporter
   H+ [extracellular] + Thiamin [extracellular] ⇌ H+ [cytosol] + Thiamin [cytosol]
   Genes: 645463.3.peg.1721

32. monosaccharide-transporting ATPase, EC 3.6.3.17
   H2O [cytosol] + ATP [cytosol] + Thyminose [extracellular] → ADP [cytosol] + Phosphate [cytosol] + H+ [cytosol] + Thyminose [cytosol]
   Genes: 645463.3.peg.320 and 645463.3.peg.321 and 645463.3.peg.322

33. Maltose-ABC transport, EC 3.6.3.18, 3.6.3.19, 3.A.1.1.-
   H2O [cytosol] + ATP [cytosol] + Maltose [extracellular] → ADP [cytosol] + Phosphate [cytosol] + H+ [cytosol] + Maltose [cytosol]
   Genes: 645463.3.peg.3436

34. Isethionate transport via ABC system
   H2O [cytosol] + ATP [cytosol] + Isethionate [extracellular] → ADP [cytosol] + Phosphate [cytosol] + H+ [cytosol] + Isethionate [cytosol]

35. L-tryptophan transport in via proton symport, EC 2.A.3.1.-
   L-Tryptophan [extracellular] + H+ [extracellular] → L-Tryptophan [cytosol] + H+ [cytosol]
   Genes: 645463.3.peg.2042

36. Proton sodium antiport
   H+ [cytosol] + Na+ [extracellular] ⇌ H+ [extracellular] + Na+ [cytosol]
   Genes: 645463.3.peg.2716

37. cobalt transport in/out via permease (no H+)
   Co2+ [cytosol] ⇌ Co2+ [extracellular]
   Genes: 645463.3.peg.1840

38. chlorideion transport out via diffusion
   Cl- [cytosol] ⇌ Cl- [extracellular]
   Genes: 645463.3.peg.576

39. ethanolamine transport in/out via proton symport, EC 2.A.3.5.-
   H+ [extracellular] + Aminoethanol [extracellular] ⇌ H+ [cytosol] + Aminoethanol [cytosol]
   Genes: 645463.3.peg.1973

40. cysteate transport via ABC system
   H2O [cytosol] + ATP [cytosol] + L-Cysteate [extracellular] → ADP [cytosol] + Phosphate [cytosol] + H+ [cytosol] + L-Cysteate [cytosol]

41. phosphate transport in/out via three Na+ symporter, EC 2.A.58.-.-
   Phosphate [extracellular] + 3 Na+ [extracellular] ⇌ Phosphate [cytosol] + 3 Na+ [cytosol]
   Genes: 645463.3.peg.1733 or 645463.3.peg.3340

42. Hypoxanthine ion-coupled transport
   H+ [extracellular] + HYXN [extracellular] ⇌ H+ [cytosol] + HYXN [cytosol]
   Genes: 645463.3.peg.2155 or 645463.3.peg.2752

43. magnesium transport in/out via permease (no H+), EC 1.A.35.-.-
   Mg [cytosol] ⇌ Mg [extracellular]
   Genes: 645463.3.peg.1840

44. Biotin ABC transporter
   H2O [cytosol] + ATP [cytosol] + BIOT [extracellular] → ADP [cytosol] + Phosphate [cytosol] + H+ [cytosol] + BIOT [cytosol]
   Genes: 645463.3.peg.2971

45. Uracil permease, EC 2.A.40.-.-
   H+ [extracellular] + Uracil [extracellular] ⇌ H+ [cytosol] + Uracil [cytosol]
   Genes: 645463.3.peg.1721 or 645463.3.peg.2641

46. Lactose transport via proton symport
   H+ [extracellular] + LACT [extracellular] ⇌ H+ [cytosol] + LACT [cytosol]
   Genes: 645463.3.peg.2256

47. L-valine transport in via proton symport
   H+ [extracellular] + L-Valine [extracellular] → H+ [cytosol] + L-Valine [cytosol]
   Genes: 645463.3.peg.1176

48. Branched chain amino acid:H+ symporter (Isoleucine)
   H+ [extracellular] + L-Isoleucine [extracellular] → H+ [cytosol] + L-Isoleucine [cytosol]
   Genes: 645463.3.peg.1176

49. ATP phosphohydrolase (polar-amino-acid-importing), EC 3.6.3.21
   H2O [cytosol] + ATP [cytosol] + L-Cysteine [extracellular] → ADP [cytosol] + Phosphate [cytosol] + H+ [cytosol] + L-Cysteine [cytosol]
   Genes: 645463.3.peg.735

50. Pyridoxine active transporter
   H2O [cytosol] + ATP [cytosol] + Pyridoxol [extracellular] → ADP [cytosol] + Phosphate [cytosol] + H+ [cytosol] + Pyridoxol [cytosol]
   Genes: 645463.3.peg.161

51. Folate transport via proton simport
   H+ [extracellular] + Folate [extracellular] → H+ [cytosol] + Folate [cytosol]
   Genes: 645463.3.peg.161

52. Neu5Ac H+ symporter
   H+ [extracellular] + Neu5Ac [extracellular] ⇌ H+ [cytosol] + Neu5Ac [cytosol]
   Genes: 645463.3.peg.2463 and 645463.3.peg.2464

53. N-Acetylmannosamine H+ symporter
   H+ [extracellular] + N-Acetyl-D-mannosamine [extracellular] ⇌ H+ [cytosol] + N-Acetyl-D-mannosamine [cytosol]
   Genes: 645463.3.peg.2463 and 645463.3.peg.2464

54. Melezitose transport via proton symport
   H+ [extracellular] + Melezitose [extracellular] ⇌ H+ [cytosol] + Melezitose [cytosol]
   Genes: 645463.3.peg.2463 and 645463.3.peg.2464

55. ATP phosphohydrolase (disaccharide-importing), EC 3.6.3.18
   H2O [cytosol] + ATP [cytosol] + Melezitose [extracellular] → ADP [cytosol] + Phosphate [cytosol] + H+ [cytosol] + Melezitose [cytosol]
   Genes: 645463.3.peg.3014 and 645463.3.peg.3015 and 645463.3.peg.3016

56. L-Leucine hydrogen symport
   H+ [extracellular] + L-Leucine [extracellular] → H+ [cytosol] + L-Leucine [cytosol]
   Genes: 645463.3.peg.862 or 645463.3.peg.865

57. L-Tyrosine ABC transport, EC 3.6.3.21
   H2O [cytosol] + ATP [cytosol] + L-Tyrosine [extracellular] → ADP [cytosol] + Phosphate [cytosol] + H+ [cytosol] + L-Tyrosine [cytosol]

58. nonpolar-amino-acid-transporting ATPase, EC 3.6.3.22
   H2O [cytosol] + ATP [cytosol] + L-Phenylalanine [extracellular] → ADP [cytosol] + Phosphate [cytosol] + L-Phenylalanine [cytosol] + H+ [cytosol]
   Genes: 645463.3.peg.862 or 645463.3.peg.865

59. nonpolar-amino-acid-transporting ATPase, EC 3.6.3.22
   H2O [cytosol] + ATP [cytosol] + L-Proline [extracellular] → ADP [cytosol] + Phosphate [cytosol] + H+ [cytosol] + L-Proline [cytosol]
   Genes: 645463.3.peg.862 or 645463.3.peg.865

60. D-proline sodium symporter
   D-Proline [extracellular] + Na+ [extracellular] → D-Proline [cytosol] + Na+ [cytosol]
   Genes: 645463.3.peg.664

61. 4-hydroxyproline ABC transporter
   H2O [cytosol] + ATP [cytosol] + 4-hydroxyproline [extracellular] → ADP [cytosol] + Phosphate [cytosol] + H+ [cytosol] + 4-hydroxyproline [cytosol]

62. ATP phosphohydrolase (polar-amino-acid-importing), EC 3.6.3.21
   H2O [cytosol] + ATP [cytosol] + Glycine [extracellular] → ADP [cytosol] + Phosphate [cytosol] + Glycine [cytosol] + H+ [cytosol]
   Genes: 645463.3.peg.2615

63. ATP phosphohydrolase (polar-amino-acid-importing), EC 3.6.3.21
   H2O [cytosol] + ATP [cytosol] + L-Histidine [extracellular] → ADP [cytosol] + Phosphate [cytosol] + H+ [cytosol] + L-Histidine [cytosol]
   Genes: 645463.3.peg.1783

64. ATP phosphohydrolase (polar-amino-acid-importing), EC 3.6.3.21
   H2O [cytosol] + ATP [cytosol] + L-Asparagine [extracellular] → ADP [cytosol] + Phosphate [cytosol] + H+ [cytosol] + L-Asparagine [cytosol]
   Genes: 645463.3.peg.1783

65. ATP phosphohydrolase (polar-amino-acid-importing), EC 3.6.3.21
   H2O [cytosol] + ATP [cytosol] + L-Serine [extracellular] → ADP [cytosol] + Phosphate [cytosol] + L-Serine [cytosol] + H+ [cytosol]
   Genes: 645463.3.peg.1783

66. ATP phosphohydrolase (polar-amino-acid-importing), EC 3.6.3.21
   H2O [cytosol] + ATP [cytosol] + L-Threonine [extracellular] → ADP [cytosol] + Phosphate [cytosol] + H+ [cytosol] + L-Threonine [cytosol]
   Genes: 645463.3.peg.1783

67. ATP phosphohydrolase (polar-amino-acid-importing), EC 3.6.3.21, 7.4.2.1
   H2O [cytosol] + ATP [cytosol] + L-Glutamine [extracellular] → ADP [cytosol] + Phosphate [cytosol] + L-Glutamine [cytosol] + H+ [cytosol]
   Genes: 645463.3.peg.1783

68. ATP phosphohydrolase (polar-amino-acid-importing), EC 3.6.3.21
   H2O [cytosol] + ATP [cytosol] + L-Lysine [extracellular] → ADP [cytosol] + Phosphate [cytosol] + L-Lysine [cytosol] + H+ [cytosol]
   Genes: 645463.3.peg.1783

69. Na+/aspartate symport
   L-Aspartate [extracellular] + Na+ [extracellular] ⇌ L-Aspartate [cytosol] + Na+ [cytosol]

70. Isovalerate diffusion
   Isovaleric acid [cytosol] ⇌ Isovaleric acid [extracellular]

71. Isobutyrate diffusion
   Isobutyrate [cytosol] ⇌ Isobutyrate [extracellular]

72. 2-Methylbutyrate diffusion
   2-Methylbutyrate [cytosol] ⇌ 2-Methylbutyrate [extracellular]

73. 4-Hydroxyphenylacetate diffusion
   4-Hydroxyphenylacetate [cytosol] ⇌ 4-Hydroxyphenylacetate [extracellular]

74. p-Cresol diffusion
   p-Cresol [cytosol] ⇌ p-Cresol [extracellular]

75. Phenylacetate diffusion
   PACT [cytosol] ⇌ PACT [extracellular]

76. 5-Aminopentanoate transport via proton symport
   H+ [cytosol] + 5-Aminopentanoate [cytosol] → H+ [extracellular] + 5-Aminopentanoate [extracellular]

77. Isocaproate diffusion
   Isocaproate [extracellular] ⇌ Isocaproate [cytosol]

78. Phenylpropanoate diffusion
   Phenylpropanoate [extracellular] ⇌ Phenylpropanoate [cytosol]

79. 2,3-Dihydroxyphenylpropanoate diffusion
   4-Hydroxymandelate [extracellular] ⇌ 4-Hydroxymandelate [cytosol]

80. succinate transport via diffusion (extracellular to periplasm)
   Succinate [extracellular] ⇌ Succinate [cytosol]

81. Butyrate transport
   Butyrate [extracellular] ⇌ Butyrate [cytosol]

82. Acetate transport via proton symport, EC 2.A.1.13.-
   Acetate [extracellular] + H+ [extracellular] ⇌ Acetate [cytosol] + H+ [cytosol]

83. L-lactate transport via proton symport
   H+ [extracellular] + L-Lactate [extracellular] ⇌ H+ [cytosol] + L-Lactate [cytosol]

84. D-lactate transport via proton symport
   H+ [extracellular] + D-Lactate [extracellular] ⇌ H+ [cytosol] + D-Lactate [cytosol]

85. Propionate diffusion
   Propionate [cytosol] ⇌ Propionate [extracellular]

86. H2O transport via diffusion (extracellular to periplasm)
   H2O [extracellular] ⇌ H2O [cytosol]

87. oxygen transport via diffusion (extracellular to periplasm)
   O2 [extracellular] ⇌ O2 [cytosol]

88. CO2 transport via diffusion
   CO2 [extracellular] ⇌ CO2 [cytosol]

89. Calcium transport via diffusion
   Ca2+ [extracellular] ⇌ Ca2+ [cytosol]

90. Manganese transport via diffusion
   Mn2+ [extracellular] ⇌ Mn2+ [cytosol]

91. Octadecanoate transport via proton symport
   H+ [extracellular] + ocdca [extracellular] ⇌ H+ [cytosol] + ocdca [cytosol]

92. M-diaminopimelic acid ABC transport (periplasm), EC 7.4.2.-
   H2O [cytosol] + ATP [cytosol] + meso-2,6-Diaminopimelate [extracellular] → ADP [cytosol] + Phosphate [cytosol] + H+ [cytosol] + meso-2,6-Diaminopimelate [cytosol]

93. Ammonia diffusion
   NH3 [extracellular] ⇌ NH3 [cytosol]

94. Carbonate diffusion
   H2CO3 [extracellular] ⇌ H2CO3 [cytosol]

95. Nicotinamide symporter
   H+ [extracellular] + Nicotinamide [extracellular] → H+ [cytosol] + Nicotinamide [cytosol]
   Genes: 645463.3.peg.161 or 645463.3.peg.1721

96. p-Aminobenzoic acid symporter
   H+ [extracellular] + ABEE [extracellular] → H+ [cytosol] + ABEE [cytosol]
   Genes: 645463.3.peg.161 or 645463.3.peg.1721

97. arginine/ornithine antiporter
   L-Arginine [extracellular] + Ornithine [cytosol] ⇌ L-Arginine [cytosol] + Ornithine [extracellular]
   Genes: 645463.3.peg.1711 or 645463.3.peg.3105

98. L-arginine transport via diffusion
   L-Arginine [cytosol] ⇌ L-Arginine [extracellular]

99. monosaccharide-transporting ATPase, EC 3.6.3.17
   H2O [cytosol] + ATP [cytosol] + D-Ribose [extracellular] → ADP [cytosol] + Phosphate [cytosol] + H+ [cytosol] + D-Ribose [cytosol]
   Genes: 645463.3.peg.320 and 645463.3.peg.321 and 645463.3.peg.322

100. D-ribose transport out via ABC system, EC 3.A.1.2.-
   H2O [cytosol] + ATP [cytosol] + D-Ribose [cytosol] → ADP [cytosol] + Phosphate [cytosol] + H+ [cytosol] + D-Ribose [extracellular]
   Genes: 645463.3.peg.320 and 645463.3.peg.321 and 645463.3.peg.322